Galactose metabolism in an organism or community that the file does not name
Subsystem of SRR9274781.asm1 (Gibbons-Lab/2021_microbiome_course_data), a genome-scale metabolic model of an organism or community that the file does not name. It holds 6 reactions and 5 genes.
The model file names no subsystems; reactions are grouped by the subsystem or pathway that their identifiers have in BiGG, VMH, KEGG or MetaCyc, so a group may be only a fragment of its pathway.

reaction | equation | compartment | EC | gene rule | PMID
Galactose-6-phosphate isomerase | D-Galactose 6-phosphate <-> D-Tagatose 6-phosphate | cytosol | - | k141_1812_119 | -
CT6PT | CTP + D-Tagatose 6-phosphate -> CDP + H+ + D-Tagatose 1,6-biphosphate | cytosol | - | k141_3257_253 | -
UT6PT | D-Tagatose 6-phosphate + UTP -> H+ + D-Tagatose 1,6-biphosphate + UDP | cytosol | - | k141_3257_253 | -
Aldose 1-epimerase (galactose) | Beta D-Galactose -> D-Galactose | cytosol | 5.1.3.3 | k141_1812_129 or k141_2651_31 | -
Galactose 1 phosphate uridylyltransferase | Alpha-D-Galactose 1-phosphate + H+ + UTP <-> Diphosphate + UDPgalactose | cytosol | 2.7.7.10, 2.7.7.64 | - | -
Raffinose galactohydrolase | H2O + Raffinose -> D-Galactose + Sucrose | cytosol | 3.2.1.22 | k141_2746_23 | -

Genes: k141_3257_253, k141_1812_119, k141_1812_129, k141_2651_31, k141_2746_23